One subsystem of AGORA2 Escherichia coli DEC1A, a genome-scale metabolic model of Escherichia coli DEC1A, version 2.01: 18 reactions and 28 genes.

reaction | equation | compartment | EC | gene rule | PMID
5-Hydroxy-L-Tryptophan Decarboxy-Lyase | 5-hydroxy-L-tryptophan + H+ -> CO2 + Serotonin | cytosol | 4.1.1.28 | BE46_RS02930 or WP_001005586.1 | -
5-Hydroxykynurenamine Decarboxy-Lyase | 5-hydroxykynurenine + H+ -> 5-Hydroxykynurenamine + CO2 | cytosol | 4.1.1.28 | BE46_RS02930 or WP_001005586.1 | -
Acetyl Coenzyme A C-Acetyltransferase | 2 Acetyl-CoA <-> Acetoacetyl-CoA + CoA | cytosol | 2.3.1.9 | (WP_000438704.1 or BE46_RS03525 or WP_000531916.1 or BE46_RS11685 or BE46_RS11140) or (BE46_RS11685 or BE46_RS11140 or WP_000786553.1 or BE46_RS08760 or BE46_RS03525 or WP_000656017.1) | -
anthranilate synthase | chorismate + L-glutamine -> anthranilate + L-glutamate + H+ + Pyruvate | cytosol | 4.1.3.27 | 868133.3.1526_2_5.peg or 868133.3.1527_1.peg | -
anthranilate phosphoribosyltransferase | anthranilate + 5-Phospho-alpha-D-ribose 1-diphosphate -> Diphosphate + N-(5-Phospho-D-ribosyl)anthranilate | cytosol | 2.4.2.18 | 868133.3.1526_2_5.peg | -
phosphoribosylanthranilate isomerase | N-(5-Phospho-D-ribosyl)anthranilate <-> 1-(2-Carboxyphenylamino)-1-deoxy-D-ribulose 5-phosphate | cytosol | 5.3.1.24 | 868133.3.1525_9_6.peg | -
indole-3-glycerol-phosphate synthase | 1-(2-Carboxyphenylamino)-1-deoxy-D-ribulose 5-phosphate + H+ -> C-(3-Indolyl)-glycerol 3-phosphate + CO2 + H2O | cytosol | 4.1.1.48 | 868133.3.1525_9_6.peg | -
tryptophan synthase (indoleglycerol phosphate) | C-(3-Indolyl)-glycerol 3-phosphate + L-serine -> Glyceraldehyde 3-phosphate + H2O + L-tryptophan | cytosol | 4.2.1.20 | 868133.3.1523_10.peg or 868133.3.1524_11.peg | -
(1S,2R)-1-C-(indol-3-yl)glycerol 3-phosphate | C-(3-Indolyl)-glycerol 3-phosphate <-> Glyceraldehyde 3-phosphate + Indole | cytosol | 4.2.1.20 | (BE46_RS16585 and BE46_RS16580) or BE46_RS21055 | -
tryptophan synthase (indole) | Indole + L-serine -> H2O + L-tryptophan | cytosol | 4.2.1.122, 4.2.1.20 | (BE46_RS16585 and BE46_RS16580) or BE46_RS21055 | -
L-Tryptophan Decarboxy-Lyase | H+ + L-tryptophan -> CO2 + Tryptamine | cytosol | 4.1.1.28 | BE46_RS02930 or WP_001005586.1 | -
Tryptophan 2-monooxygenase | O2 + L-tryptophan -> CO2 + H2O + Indole-3-acetamide | cytosol | 1.13.12.3 | - | -
Tryptophanase (L-tryptophan) irreversible | H2O + L-tryptophan -> Indole + Ammonium + Pyruvate | cytosol | - | - | -
anthranilate synthase 2 | chorismate + Ammonium -> anthranilate + H2O + H+ + Pyruvate | cytosol | 4.1.3.27 | (BE46_RS16570 and BE46_RS16565) or (BE46_RS21245 or WP_000052190.1) | -
5-(2-Formylethyl)-4,6-dihydroxypicolinate: NADP+ Oxidoreductase | 5-(beta-Formylethyl)-4,6-dihydroxypicolinate + H2O + NADP+ <-> 5-(beta-Carboxyethyl)-4,6-dihydroxypicolinate + 2 H+ + NADPH | cytosol | - | BE46_RS05910 or WP_000799949.1 or WP_001289165.1 | -
5-(2-Formylethyl)-4,6-dihydroxypicolinate: NAD+ Oxidoreductase | 5-(beta-Formylethyl)-4,6-dihydroxypicolinate + H2O + NAD+ <-> 5-(beta-Carboxyethyl)-4,6-dihydroxypicolinate + 2 H+ + NADH | cytosol | - | WP_001289165.1 or WP_000799949.1 or BE46_RS05910 | -
Catalase | 2 3-hydroxyanthranilate + 4 O2 -> Cinnavalininate + 2 Hydrogen peroxide + 4 H+ + 2 superoxide | cytosol | 1.11.1.6 | BE46_RS03005 or BE46_RS14540 | -
Picolinic Acid Decarboxylase | cis,cis-2-amino-3-(3-oxoprop-1-enyl)but-2-enedioate + H+ -> 2-aminomuconate 6-semialdehyde(1-) + CO2 | cytosol | 4.1.1.45 | WP_001265681.1 | -

Genes: BE46_RS02930, WP_001005586.1, WP_000438704.1, BE46_RS03525, WP_000531916.1, BE46_RS11685, BE46_RS11140, WP_000786553.1, BE46_RS08760, WP_000656017.1, 868133.3.1526_2_5.peg, 868133.3.1527_1.peg, BE46_RS16570, BE46_RS16565, BE46_RS21245, WP_000052190.1, BE46_RS05910, WP_000799949.1, WP_001289165.1, BE46_RS03005, BE46_RS14540, 868133.3.1525_9_6.peg, WP_001265681.1, 868133.3.1523_10.peg, 868133.3.1524_11.peg, BE46_RS16585, BE46_RS16580, BE46_RS21055

Subsystem: Tryptophan metabolism